Transport in Campylobacter fetus subsp. testudinum Sp3
Subsystem of 1244529.3 (emmamglass/PATHGENN), a genome-scale metabolic model of Campylobacter fetus subsp. testudinum Sp3. It holds 45 reactions.
The model file names no subsystems; reactions are grouped by the subsystem or pathway that their identifiers have in BiGG, VMH, KEGG or MetaCyc, so a group may be only a fragment of its pathway.

- 2 L-Methionine [extracellular] + 2 H+ [extracellular] <=> 2 L-Methionine [cytosol] + 2 H+ [cytosol]. Cotransport of L-methionine and H+, no gene assigned.
- Nicotinamide [extracellular] <=> Nicotinamide [cytosol]. Nicotinamide Transport, no gene assigned.
- H2O [extracellular] + Thiamin [extracellular] + ATP [cytosol] => ADP [cytosol] + Phosphate [cytosol] + H+ [cytosol] + Thiamin [cytosol]. thiamine transport via ABC system (periplasm) (EC 7.6.2.p), no gene assigned.
- Oxaloacetate [extracellular] + 2 Na+ [extracellular] + H+ [extracellular] <=> 2 Na+ [cytosol] + CO2 [cytosol] + Pyruvate [cytosol]. Oxaloacetate Decarboxylase (na pump), no gene assigned.
- L-Tryptophan [extracellular] <=> L-Tryptophan [cytosol]. tryptophan uptake, no gene assigned.
- L-Tyrosine [extracellular] <=> L-Tyrosine [cytosol]. L-tyrosine transport via diffusion (extracellular to periplasm), no gene assigned.
- Ca2+ [extracellular] <=> Ca2+ [cytosol]. calcium (Ca+2) transport via diffusion (extracellular to periplasm), no gene assigned.
- D-glucose-6-phosphate [extracellular] + 2 Phosphate [extracellular] <=> 2 Phosphate [cytosol] + D-glucose-6-phosphate [cytosol]. Glucose-6-phosphate transport via phosphate antiport, no gene assigned.
- H+ [extracellular] + D-glucose-6-phosphate [extracellular] <=> H+ [cytosol] + D-glucose-6-phosphate [cytosol]. D-Glucose 6-phosphate transport via proton symport, no gene assigned.
- Sulfite [extracellular] + H+ [extracellular] <=> H+ [cytosol] + Sulfite [cytosol]. sulfate transport exchange via proton symport, no gene assigned.
- Tetrathionate [extracellular] + methymenaquinol 7 [extracellular] <=> methylmenaquinone 7 [cytosol] + 2 H2S2O3 [cytosol]. Tetrathionate Reductase, no gene assigned.
- Sulfite [extracellular] + 3 methymenaquinol 7 [extracellular] <=> 3 H2O [cytosol] + H2S [cytosol] + 3 methylmenaquinone 7 [cytosol]. Sulfite Reductase (methylmenaquinone), no gene assigned.
- Mg [extracellular] + H2O [extracellular] + ATP [cytosol] => ADP [cytosol] + Phosphate [cytosol] + H+ [cytosol] + Mg [cytosol]. Mg2+-Importing Atpase (EC 3.6.3.2, 7.2.2.m), no gene assigned.
- Oxaloacetate [extracellular] + H+ [extracellular] + Citrate [extracellular] <=> Oxaloacetate [cytosol] + H+ [cytosol] + Citrate [cytosol]. JM_Cre_733, no gene assigned.
- L-Proline [extracellular] + H2O [extracellular] + ATP [cytosol] => ADP [cytosol] + Phosphate [cytosol] + H+ [cytosol] + L-Proline [cytosol]. Nonpolar-Amino-Acid-Transporting Atpase (EC 3.6.3.22), no gene assigned.
- Riboflavin [extracellular] <=> Riboflavin [cytosol]. Riboflavin permease, no gene assigned.
- Guanosine [extracellular] <=> Guanosine [cytosol]. guanosine transport via diffusion (extracellular to periplasm), no gene assigned.
- BIOT [extracellular] + H2O [extracellular] + ATP [cytosol] => ADP [cytosol] + Phosphate [cytosol] + H+ [cytosol] + BIOT [cytosol]. Biotin ABC transporter, no gene assigned.
- Pyridoxol [extracellular] <=> Pyridoxol [cytosol]. Vitamin B6 Transport (Plasma Membrane), no gene assigned.
- L-Valine [extracellular] + Na+ [extracellular] <=> L-Valine [cytosol] + Na+ [cytosol]. L-Valine Transport In Via Sodium Symport, no gene assigned.
- Co2+ [extracellular] + H2O [extracellular] + ATP [cytosol] <=> ADP [cytosol] + Phosphate [cytosol] + H+ [cytosol] + Co2+ [cytosol]. Rxnbwi-115367.Ce, no gene assigned.
- 3 ADP [cytosol] + 3 Phosphate [extracellular] + 14 H+ [extracellular] <=> 3 H2O [cytosol] + 3 ATP [cytosol] + 11 H+ [cytosol]. Light_rxn_2, no gene assigned.
- 2 H+ [extracellular] + 2 L-Histidine [extracellular] <=> 2 H+ [cytosol] + 2 L-Histidine [cytosol]. Cotransport of L-histidine and H+, no gene assigned.
- 2 Cl- [extracellular] + H+ [extracellular] <=> H+ [cytosol] + 2 Cl- [cytosol]. Chloride/Proton Antiport, no gene assigned.
- Folate [extracellular] <=> Folate [cytosol]. Folate Transport (Plasma Membrane), no gene assigned.
- 2 NADPH [cytosol] + O2 [cytosol] + 14 H+ [cytosol] => 2 H2O [extracellular] + 2 NADP [cytosol] + 12 H+ [extracellular]. Light_rxn_1, no gene assigned.
- Citrulline [extracellular] <=> Citrulline [cytosol]. TRANS-RXN-227.cm, no gene assigned.
- 2 L-Cysteine [extracellular] + 2 H+ [extracellular] <=> 2 H+ [cytosol] + 2 L-Cysteine [cytosol]. Cotransport of L-cysteine and H+, no gene assigned.
- 2 H+ [extracellular] + 2 L-Leucine [extracellular] <=> 2 H+ [cytosol] + 2 L-Leucine [cytosol]. Cotransport of L-leucine and H+, no gene assigned.
- Deoxyadenosine [extracellular] <=> Deoxyadenosine [cytosol]. deoxyadenosine transport via diffusion (extracellular to periplasm), no gene assigned.
- Mn2+ [extracellular] <=> Mn2+ [cytosol]. manganese transport in via permease (no H+), no gene assigned.
- PAN [extracellular] <=> PAN [cytosol]. Pantothenate transport via diffusion (extracellular to periplasm), no gene assigned.
- Phosphoenolpyruvate [cytosol] + D-Fructose [extracellular] => Pyruvate [cytosol] + D-fructose-6-phosphate [cytosol]. Fructose transport via PEP:Pyr PTS (f6p generating) (periplasm), no gene assigned.
- D-Fructose [extracellular] + Phosphoenolpyruvate [cytosol] => Pyruvate [cytosol] + D-fructose-1-phosphate [cytosol]. D-fructose transport via PEP:Pyr PTS, no gene assigned.
- 2 L-Phenylalanine [extracellular] + 2 H+ [extracellular] <=> 2 L-Phenylalanine [cytosol] + 2 H+ [cytosol]. Cotransport of L-phenylalanine and H+, no gene assigned.
- L-Arginine [extracellular] + L-Glutamine [extracellular] <=> L-Arginine [cytosol] + L-Glutamine [cytosol]. sodium independent glutamine/arginine exchange, no gene assigned.
- H+ [extracellular] + L-Threonine [extracellular] <=> H+ [cytosol] + L-Threonine [cytosol]. Trans-Rxnbwi-115637.Ce.Maizeexp.Thr_Thr, no gene assigned.
- 2 L-Serine [extracellular] + 2 H+ [extracellular] <=> 2 L-Serine [cytosol] + 2 H+ [cytosol]. Cotransport of L-serine and H+, no gene assigned.
- D-Glucose [extracellular] + Phosphoenolpyruvate [cytosol] => Pyruvate [cytosol] + D-glucose-6-phosphate [cytosol]. D-Glucose Transport Via Pep:Pyr Pts, no gene assigned.
- L-Glutamate [extracellular] + L-Aspartate [extracellular] <=> L-Glutamate [cytosol] + L-Aspartate [cytosol]. aspartate-glutamate peroxisomal shuttle, no gene assigned.
- H+ [extracellular] + L-Asparagine [extracellular] <=> H+ [cytosol] + L-Asparagine [cytosol]. Trans-Rxnbwi-115637.Ce.Maizeexp.Asn_Asn, no gene assigned.
- L-Isoleucine [extracellular] + Na+ [extracellular] <=> L-Isoleucine [cytosol] + Na+ [cytosol]. L-Isoleucine Transport In Via Sodium Symport, no gene assigned.
- L-Lysine [extracellular] + H+ [extracellular] <=> L-Lysine [cytosol] + H+ [cytosol]. L-Lysine Transport Out Via Proton Antiport Reversible, no gene assigned.
- 2 Glycine [extracellular] + 2 H+ [extracellular] <=> 2 Glycine [cytosol] + 2 H+ [cytosol]. Cotransport of L-glycine and H+, no gene assigned.
- 2 L-Alanine [extracellular] + 2 H+ [extracellular] <=> 2 L-Alanine [cytosol] + 2 H+ [cytosol]. Cotransport of L-alanine and H+, no gene assigned.